Drug metabolism - cytochrome P450 in Staphylococcus aureus subsp. aureus JH9
Subsystem of 359786.13 (emmamglass/PATHGENN), a genome-scale metabolic model of Staphylococcus aureus subsp. aureus JH9. It holds 4 reactions and 5 genes.
The model file names no subsystems; reactions are grouped by the subsystem or pathway that their identifiers have in BiGG, VMH, KEGG or MetaCyc, so a group may be only a fragment of its pathway.
Gene identifiers with a prefix, such as abs:AZOBR_p1130155, appear to be sequence matches in KEGG and can belong to other species.

1. 4-Glutathionyl Cyclophosphamide Hydrolase (rxn11808_c), EC 2.5.1.18
   Aldophosphamide + GSH ⇌ 4-Glutathionyl cyclophosphamide + H2O  (cytosol)
   Genes: abs:AZOBR_p1130155 or sas:SAS0873

2. 2-phenyl-1,3-propanediol monocarbamate:NAD+ oxidoreductase (rxn11834_c), EC 1.1.1.1
   2-Phenyl-1,3-propanediol monocarbamate + NAD ⇌ 3-Carbamoyl-2-phenylpropionaldehyde + NADH + H+  (cytosol)
   Genes: ene:ENT_01630 or sah:SaurJH1_0643 or reh:H16_B1699

3. 4-hydroxy-5-phenyltetrahydro-1,3-oxazin-2-one:NAD+ oxidoreductase (rxn11838_c), EC 1.1.1.1
   4-Hydroxy-5-phenyltetrahydro-1,3-oxazin-2-one + NAD → 5-Phenyl-1,3-oxazinane-2,4-dione + NADH + H+  (cytosol)
   Genes: ene:ENT_01630 or sah:SaurJH1_0643 or reh:H16_B1699

4. alcophosphamide:NAD+ oxidoreductase (rxn11809_c), EC 1.1.1.1
   NADH + H+ + Aldophosphamide ⇌ Alcophosphamide + NAD  (cytosol)
   Genes: ene:ENT_01630 or sah:SaurJH1_0643 or reh:H16_B1699

Genes: abs:AZOBR_p1130155, sas:SAS0873, ene:ENT_01630, sah:SaurJH1_0643, reh:H16_B1699